One subsystem of AGORA2 Streptococcus agalactiae GB00226, a genome-scale metabolic model of Streptococcus agalactiae GB00226, version 2.01: 5 reactions and 4 genes.

- N2-Acetyl-L-aminoadipyl-delta-phosphate + NADPH → N2-Acetyl-L-aminoadipate semialdehyde + NADP+ + phosphate in the cytosol. Lysine biosynthesis AAA pathway 2/AcetylCoA to Lysine, encoded by WP_000542446.1 or SAG0318_RS117145.
- H2O + Lysopine + NADP+ ⇌ H+ + L-lysine + NADPH + Pyruvate in the cytosol. N2-(D-1-carboxylethyl)-L-lysine:NADP+ oxidoreductase (L-lysine-forming), encoded by SAG0318_RS115080 or WP_001865901.1.
- L-Aspartate 4-semialdehyde + Pyruvate → 2,3-Dihydrodipicolinate + 2 H2O + H+ in the cytosol. dihydrodipicolinate synthase (EC 4.3.3.7), no gene assigned.
- 2,3-Dihydrodipicolinate + H+ + NADPH → NADP+ + 2,3,4,5-Tetrahydrodipicolinate in the cytosol. dihydrodipicolinate reductase (NADPH) (EC 1.3.1.26), no gene assigned.
- H2O + H+ + 2,3,4,5-Tetrahydrodipicolinate → L-2-Amino-6-oxopimelate in the cytosol. 2,3,4,5-Tetrahydrodipicolinate conversion to L-2-Amino-6-oxopimelate (spontaneous), no gene assigned.

Genes: WP_000542446.1, SAG0318_RS117145, SAG0318_RS115080, WP_001865901.1

Subsystem: Lysine metabolism